Cardiolipin Biosynthesis CL(i-14:0/19:0/20:0/i-21:0) (PW247426)

Organism: Homo sapiens
Category: Metabolic

Description:
Cardiolipin (CL) is an important component of the inner mitochondrial membrane where it constitutes about 20% of the total lipid composition. It is essential for the optimal function of numerous enzymes that are involved in mitochondrial energy metabolism (Wikipedia). Cardiolipin biosynthesis occurs mainly in the mitochondria, but there also exists an alternative synthesis route for CDP-diacylglycerol that takes place in the endoplasmic reticulum. This second route may supplement this pathway. All membrane-localized enzymes are coloured dark green in the image. First, dihydroxyacetone phosphate (or glycerone phosphate) from glycolysis is used by the cytosolic enzyme glycerol-3-phosphate dehydrogenase [NAD(+)] to synthesize sn-glycerol 3-phosphate. Second, the mitochondrial outer membrane enzyme glycerol-3-phosphate acyltransferase esterifies an acyl-group to the sn-1 position of sn-glycerol 3-phosphate to form 1-acyl-sn-glycerol 3-phosphate (lysophosphatidic acid or LPA). Third, the enzyme 1-acyl-sn-glycerol-3-phosphate acyltransferase converts LPA into phosphatidic acid (PA or 1,2-diacyl-sn-glycerol 3-phosphate) by esterifying an acyl-group to the sn-2 position of the glycerol backbone. PA is then transferred to the inner mitochondrial membrane to continue cardiolipin synthesis. Fourth, magnesium-dependent phosphatidate cytidylyltransferase catalyzes the conversion of PA into CDP-diacylglycerol. Fifth, CDP-diacylglycerol--glycerol-3-phosphate 3-phosphatidyltransferase synthesizes phosphatidylglycerophosphate (PGP). Sixth, phosphatidylglycerophosphatase and protein-tyrosine phosphatase dephosphorylates PGP to form phosphatidylglycerol (PG). Last, cardiolipin synthase catalyzes the synthesis of cardiolipin by transferring a phosphatidyl group from a second CDP-diacylglycerol to PG. It requires a divalent metal cation cofactor.

Reactions among these elements:
1. Dihydroxyacetone phosphate + NADH => Glycerol 3-phosphate + NAD; catalyst: Glycerol-3-phosphate dehydrogenase [NAD(+)], cytoplasmic (GPD1)
2. Isotetradecanoyl-CoA + Glycerol 3-phosphate => Coenzyme A + LysoPA(i-14:0/0:0); catalyst: Glycerol-3-phosphate acyltransferase (GPAM)

Proteins:
Glycerol-3-phosphate dehydrogenase [NAD(+)], cytoplasmic (GPD1, P21695); 1-Acyl-sn-glycerol-3-phosphate acyltransferase epsilon (AGPAT5, Q9NUQ2); Phosphatidate cytidylyltransferase 2 (CDS2, O95674); CDP-diacylglycerol--glycerol-3-phosphate 3-phosphatidyltransferase, mitochondrial (PGS1, Q32NB8); Phosphatidylglycerophosphatase and protein-tyrosine phosphatase 1 (PTPMT1, Q8WUK0); Cardiolipin synthase (CRLS1, Q9UJA2); Glycerol-3-phosphate acyltransferase

Genes in the diagram:
GPAM

Metabolites:
Coenzyme A; Cytidine monophosphate; Cytidine triphosphate; Dihydroxyacetone phosphate; Glycerol 3-phosphate; Hydrogen Ion; Isotetradecanoyl-CoA; LysoPA(i-14:0/0:0); NAD; NADH; Nonadecanoyl-CoA; PG(16:0/16:0); Phosphate; Pyrophosphate; Water

References:
PMID 16678169, PMID 21173190, PMID 22409430, PMID 16460752